Gut microbiome atlas model msp_0854: genome-scale metabolic model of [Clostridium] sp. CAG:349 (metagenomic species pangenome msp_0854)
An automatically built model of a metagenomic species pangenome from the Human Gut Microbiome Atlas. It has no gene rules.

The model has 1273 reactions, 1290 metabolites and 0 genes. Metabolites by compartment: cytosol 1157, boundary 132, extracellularC 1.
The model file names no subsystems; reactions are grouped by the subsystem or pathway that their identifiers have in BiGG, VMH, KEGG or MetaCyc, so a group may be only a fragment of its pathway.

Subsystems (reactions, genes):
- Reactions with no subsystem: 393, 0
- Transport: 143, 0
- Exchange and demand reactions: 124, 0
- Purine metabolism: 45, 0
- Pyrimidine metabolism: 34, 0
- Cysteine and methionine metabolism: 29, 0
- Glycolysis / Gluconeogenesis: 19, 0
- Aminoacyl-tRNA biosynthesis: 18, 0
- Arginine and proline metabolism: 16, 0
- Galactose metabolism: 16, 0
- Phenylalanine, tyrosine and tryptophan biosynthesis: 15, 0
- Terpenoid backbone biosynthesis: 15, 0
- Glycine, serine and threonine metabolism: 14, 0
- One carbon pool by folate: 14, 0
- Nicotinate and nicotinamide metabolism: 13, 0
- Alanine, aspartate and glutamate metabolism: 13, 0
- Fatty acid biosynthesis: 13, 0
- Glycerolipid metabolism: 13, 0
- Pentose phosphate pathway: 13, 0
- Starch and sucrose metabolism: 11, 0
- Porphyrin and chlorophyll metabolism: 11, 0
- Lysine biosynthesis: 11, 0
- Pantothenate and CoA biosynthesis: 10, 0
- Benzoate degradation: 10, 0
- Amino sugar and nucleotide sugar metabolism: 10, 0
- Pyruvate metabolism: 9, 0
- Citrate cycle (TCA cycle): 9, 0
- Thiamine metabolism: 9, 0
- Glycerophospholipid metabolism: 9, 0
- Peptidoglycan biosynthesis: 9, 0
- Drug metabolism - other enzymes: 9, 0
- Phenylalanine metabolism: 8, 0
- Pentose and glucuronate interconversions: 8, 0
- Glyoxylate and dicarboxylate metabolism: 7, 0
- Butanoate metabolism: 7, 0
- Riboflavin metabolism: 6, 0
- Glutathione metabolism: 6, 0
- Fructose and mannose metabolism: 6, 0
- Valine, leucine and isoleucine degradation: 6, 0
- Nitrogen metabolism: 5, 0
- Ubiquinone and other terpenoid-quinone biosynthesis: 5, 0
- Dioxin degradation: 5, 0
- Chloroalkane and chloroalkene degradation: 5, 0
- Chlorocyclohexane and chlorobenzene degradation: 5, 0
- Methane metabolism: 4, 0
- Propanoate metabolism: 4, 0
- Tryptophan metabolism: 4, 0
- Valine, leucine and isoleucine biosynthesis: 4, 0
- Sphingolipid metabolism: 4, 0
- Vitamin B6 metabolism: 3, 0
- Taurine and hypotaurine metabolism: 3, 0
- D-Glutamine and D-glutamate metabolism: 3, 0
- Streptomycin biosynthesis: 3, 0
- Sulfur metabolism: 3, 0
- Tyrosine metabolism: 3, 0
- Inositol phosphate metabolism: 3, 0
- Ether lipid metabolism: 3, 0
- Selenocompound metabolism: 3, 0
- Biosynthesis of vancomycin group antibiotics: 3, 0
- phytyl diphosphate biosynthesis: 3, 0
- D-Alanine metabolism: 2, 0
- Synthesis and degradation of ketone bodies: 2, 0
- Lysine degradation: 2, 0
- Carbon fixation in photosynthetic organisms: 2, 0
- Biotin metabolism: 2, 0
- L-idonate degradation: 2, 0
- Histidine metabolism: 2, 0
- Cyanoamino acid metabolism: 2, 0
- Folate biosynthesis: 2, 0
- Polyketide sugar unit biosynthesis: 2, 0
- Naphthalene degradation: 2, 0
- Fatty Acid Degradation: 2, 0
- Lipoic acid metabolism: 2, 0
- (aminomethyl)phosphonate degradation: 1, 0
- pyruvate fermentation to acetate and lactate I: 1, 0
- superoxide radicals degradation: 1, 0
- S-methyl-5-thio-alpha-D-ribose 1-phosphate degradation II: 1, 0
- beta-alanine biosynthesis II: 1, 0
- Toluene degradation: 1, 0
- sedoheptulose bisphosphate bypass: 1, 0
- L-lysine biosynthesis I: 1, 0
- glycocholate metabolism (bacteria): 1, 0
- Aminobenzoate degradation: 1, 0
- superpathway of seleno-compound metabolism: 1, 0
- Steroid hormone biosynthesis: 1, 0
- D-Arginine and D-ornithine metabolism: 1, 0
- lactose degradation II: 1, 0
- Phenylpropanoid biosynthesis: 1, 0
- Styrene degradation: 1, 0
- Ethylbenzene degradation: 1, 0
- Xylene degradation: 1, 0
- Biosynthesis of ansamycins: 1, 0
- Metabolism of xenobiotics by cytochrome P450: 1, 0
- long-chain fatty acid activation: 1, 0
- S-adenosyl-L-methionine cycle I: 1, 0
- Lipopolysaccharide biosynthesis: 1, 0
- Glycosphingolipid biosynthesis - ganglio series: 1, 0
- UREA CYCLE: 1, 0
- Ascorbate and aldarate metabolism: 1, 0
- Biosynthesis of unsaturated fatty acids: 1, 0
- heptadecane biosynthesis: 1, 0
- 9-decynoate biosynthesis: 1, 0
- superpathway of cytosolic glycolysis (plants), pyruvate dehydrogenase and TCA cycle: 1, 0
- spermine and spermidine degradation I: 1, 0
- superpathway of phospholipid biosynthesis I (bacteria): 1, 0
- Flavone and flavonol biosynthesis: 1, 0
- Retinol metabolism: 1, 0
- sulfide oxidation III (persulfide dioxygenase): 1, 0
- ketogluconate metabolism: 1, 0
- ATP biosynthesis: 1, 0
- L-leucine degradation I: 1, 0

Biomass reaction Biomass_Bacteria: 54.613 H2O + 59.98 ATP + 0.001787 NAD + 4.5e-05 NADH + 0.000335 NADPH + 0.000112 NADP + 0.000168 CoA + 0.01128 NH3 + 0.000223 FAD + 0.000223 Pyridoxal phosphate + 0.000223 S-Adenosyl-L-methionine + 0.000279 Acetyl-CoA + 0.2557 L-Glutamate + 0.000223 Heme + 0.003008 Mn2+ + 0.5953 Glycine + 0.003008 Zn2+ + 0.4991 L-Alanine + 0.2091 GTP + 0.3334 L-Lysine + 0.2342 L-Aspartate + 0.000223 GSH + 0.00376 Sulfate + 0.2874 L-Arginine + 0.1298 CTP + 0.2557 L-Glutamine + 0.2097 L-Serine + 0.000223 TPP + 0.003008 Cu2+ + 0.1493 L-Methionine + 0.1401 UTP + 0.004512 Ca2+ + 0.05523 L-Tryptophan + 0.18 L-Phenylalanine + 0.134 L-Tyrosine + 3.1e-05 Malonyl-CoA + 9.8e-05 Succinyl-CoA + 0.08899 L-Cysteine + 0.000223 Tetrahydrofolate + 0.004512 Cl- + 0.4378 L-Leucine + 0.02481 dATP + 0.03327 Putrescine + 0.0921 L-Histidine + 0.000223 5-10-Methylenetetrahydrofolate + 0.2148 L-Proline + 0.2342 L-Asparagine + 0.003008 Co2+ + 0.4119 L-Valine + 0.2465 L-Threonine + 0.000223 10-Formyltetrahydrofolate + 0.000223 Chorismate + 0.000223 Riboflavin + 0.02561 dGTP + 0.007519 Mg + 0.006744 Spermidine + 0.2823 L-Isoleucine + 0.000223 5-Methyltetrahydrofolate + 0.02561 dCTP + 0.02481 TTP + 0.000223 Siroheme + 5.5e-05 Bactoprenyl diphosphate + 0.006767 Fe2+ + 0.006767 fe3 + 0.001345 two linked disacharide tripeptide murein units (uncrosslinked, middle of chain) + 0.000605 two disacharide linked murein units, tripeptide crosslinked tetrapeptide (A2pm->D-ala) (middle of chain) + 0.005381 two linked disacharide tetrapeptide murein units (uncrosslinked, middle of chain) + 0.005448 two disacharide linked murein units, tetrapeptide corsslinked tetrapeptide (A2pm->D-ala) (middle of chain) + 0.000673 three disacharide linked murein units (tetrapeptide crosslinked tetrapeptide (A2pm->D-ala) & tetrapeptide corsslinked tetrapeptide (A2pm->D-ala)) (middle of chain) => 59.81 ADP + 58.8062 Phosphate + 0.7498 PPi + 59.81 H+ + Biomass